Merged_Matrix_Aarash_Sampling (opencobra/cobratoolbox): Reactions with no subsystem (part 114 of 165)
Organism: Escherichia coli str. K-12 substr. MG1655
21493 reactions and 207 genes.

reaction | equation | compartment | EC | gene rule | PMID
tl_ini_b0722_6_rib | b0722_mRNA_1 + 6 fmet_tRNA_met + 6 H2O + 6 rib_30_ini + 6 rib_50 → 6 IF1_inact + 6 IF2-GDP + 6 IF3_inact + 6 H+ + 6 Phosphate + rib_ini_b0722_6 | several | - | - | -
b0723_v1_mRNA_CONV | b0723_v1_mRNA → b0723_mRNA_1 | several | - | - | -
tl_ini_b0723_17_rib | b0723_mRNA_1 + 17 fmet_tRNA_met + 17 H2O + 17 rib_30_ini + 17 rib_50 → 17 IF1_inact + 17 IF2-GDP + 17 IF3_inact + 17 H+ + 17 Phosphate + rib_ini_b0723_17 | several | - | - | -
tl_ini_b0723_1_rib | b0723_mRNA_1 + fmet_tRNA_met + H2O + rib_30_ini + rib_50 → IF1_inact + IF2-GDP + IF3_inact + H+ + Phosphate + rib_ini_b0723_1 | several | - | - | -
tl_ini_b0723_34_rib | b0723_mRNA_1 + 34 fmet_tRNA_met + 34 H2O + 34 rib_30_ini + 34 rib_50 → 34 IF1_inact + 34 IF2-GDP + 34 IF3_inact + 34 H+ + 34 Phosphate + rib_ini_b0723_34 | several | - | - | -
b0724_v1_mRNA_CONV | b0724_v1_mRNA → b0724_mRNA_1 | several | - | - | -
tl_ini_b0724_14_rib | b0724_mRNA_1 + 14 fmet_tRNA_met + 14 H2O + 14 rib_30_ini + 14 rib_50 → 14 IF1_inact + 14 IF2-GDP + 14 IF3_inact + 14 H+ + 14 Phosphate + rib_ini_b0724_14 | several | - | - | -
tl_ini_b0724_1_rib | b0724_mRNA_1 + fmet_tRNA_met + H2O + rib_30_ini + rib_50 → IF1_inact + IF2-GDP + IF3_inact + H+ + Phosphate + rib_ini_b0724_1 | several | - | - | -
tl_ini_b0724_7_rib | b0724_mRNA_1 + 7 fmet_tRNA_met + 7 H2O + 7 rib_30_ini + 7 rib_50 → 7 IF1_inact + 7 IF2-GDP + 7 IF3_inact + 7 H+ + 7 Phosphate + rib_ini_b0724_7 | several | - | - | -
tscr_elo_TU0-6861_ini_rho_dep | GreA_mono + GreB_mono + Mfd_mono + NusA_mono + NusG_mono + Rho_hexa + RpoZ_mono + transcr_ini_TU0-6861_cplx ⇌ transcr_elo_TU0-6861_cplx | several | - | - | -
tscr_elo_term_TU0-6861_rho_dep | 523 ATP C10H12N5O13P3 + 514 CTP C9H12N3O14P3 + 639 GTP C10H12N5O14P3 + 3 H2O + transcr_elo_TU0-6861_cplx + 530 UTP C9H11N2O15P3 → GreA_mono_inact + GreB_mono_inact + Mfd_mono_inact + NusA_mono_inact + NusG_mono_inact + Rho_hexa_inact + RpoZ_mono_inact + TU0-6861_DNA_neu + TU0-6861_mRNA + 3 ADP C10H12N5O10P2 + 3 H+ + hRNAP_inact + 3 Phosphate + 2203 Diphosphate | several | - | - | -
TU0-6861_DNA_act_bind | TU0-6861_DNA_neu → TU0-6861_DNA_act | several | - | - | -
tscr_ini_TU0-6861 | RNAP_70 + TU0-6861_DNA_act + 3 ATP C10H12N5O13P3 + CTP C9H12N3O14P3 + 6 GTP C10H12N5O14P3 + 6 UTP C9H11N2O15P3 → RpoD_mono_inact + 15 Diphosphate + transcr_ini_TU0-6861_cplx | several | - | - | -
TU0-6861_cleavage_cplx | RNase_III_dim + TU0-6861_mRNA ⇌ TU0-6861_mRNA_cleav_cplx | several | - | - | -
TU0-6861_cleavage | TU0-6861_mRNA_cleav_cplx + 3 H2O → RNase_III_dim_inact + b0077_v3_mRNA + b0078_v3_mRNA + 3 H+ + 2 UMP C9H11N2O9P | several | - | - | -
b0077_v3_mRNA_CONV | b0077_v3_mRNA → b0077_mRNA_1 | several | - | - | -
b0078_v3_mRNA_CONV | b0078_v3_mRNA → b0078_mRNA_1 | several | - | - | -
tscr_elo_TU0-6881_ini_rho_dep | GreA_mono + GreB_mono + Mfd_mono + NusA_mono + NusG_mono + Rho_hexa + RpoZ_mono + transcr_ini_TU0-6881_cplx ⇌ transcr_elo_TU0-6881_cplx | several | - | - | -
tscr_elo_term_TU0-6881_rho_dep | 523 ATP C10H12N5O13P3 + 514 CTP C9H12N3O14P3 + 639 GTP C10H12N5O14P3 + 3 H2O + transcr_elo_TU0-6881_cplx + 530 UTP C9H11N2O15P3 → GreA_mono_inact + GreB_mono_inact + Mfd_mono_inact + NusA_mono_inact + NusG_mono_inact + Rho_hexa_inact + RpoZ_mono_inact + TU0-6881_DNA_neu + TU0-6881_mRNA + 3 ADP C10H12N5O10P2 + 3 H+ + hRNAP_inact + 3 Phosphate + 2203 Diphosphate | several | - | - | -
TU0-6881_DNA_act_bind | TU0-6881_DNA_neu → TU0-6881_DNA_act | several | - | - | -
tscr_ini_TU0-6881 | RNAP_70 + TU0-6881_DNA_act + 3 ATP C10H12N5O13P3 + CTP C9H12N3O14P3 + 6 GTP C10H12N5O14P3 + 6 UTP C9H11N2O15P3 → RpoD_mono_inact + 15 Diphosphate + transcr_ini_TU0-6881_cplx | several | - | - | -
TU0-6881_cleavage_cplx | RNase_III_dim + TU0-6881_mRNA ⇌ TU0-6881_mRNA_cleav_cplx | several | - | - | -
TU0-6881_cleavage | TU0-6881_mRNA_cleav_cplx + 3 H2O → RNase_III_dim_inact + b0077_v2_mRNA + b0078_v2_mRNA + 3 H+ + 2 UMP C9H11N2O9P | several | - | - | -
b0077_v2_mRNA_CONV | b0077_v2_mRNA → b0077_mRNA_1 | several | - | - | -
b0078_v2_mRNA_CONV | b0078_v2_mRNA → b0078_mRNA_1 | several | - | - | -
tscr_elo_TU0-6882_ini_rho_dep | GreA_mono + GreB_mono + Mfd_mono + NusA_mono + NusG_mono + Rho_hexa + RpoZ_mono + transcr_ini_TU0-6882_cplx ⇌ transcr_elo_TU0-6882_cplx | several | - | - | -
tscr_elo_term_TU0-6882_rho_dep | 523 ATP C10H12N5O13P3 + 514 CTP C9H12N3O14P3 + 639 GTP C10H12N5O14P3 + 3 H2O + transcr_elo_TU0-6882_cplx + 530 UTP C9H11N2O15P3 → GreA_mono_inact + GreB_mono_inact + Mfd_mono_inact + NusA_mono_inact + NusG_mono_inact + Rho_hexa_inact + RpoZ_mono_inact + TU0-6882_DNA_neu + TU0-6882_mRNA + 3 ADP C10H12N5O10P2 + 3 H+ + hRNAP_inact + 3 Phosphate + 2203 Diphosphate | several | - | - | -
TU0-6882_DNA_act_bind | TU0-6882_DNA_neu → TU0-6882_DNA_act | several | - | - | -
tscr_ini_TU0-6882 | RNAP_70 + TU0-6882_DNA_act + 3 ATP C10H12N5O13P3 + CTP C9H12N3O14P3 + 6 GTP C10H12N5O14P3 + 6 UTP C9H11N2O15P3 → RpoD_mono_inact + 15 Diphosphate + transcr_ini_TU0-6882_cplx | several | - | - | -
TU0-6882_cleavage_cplx | RNase_III_dim + TU0-6882_mRNA ⇌ TU0-6882_mRNA_cleav_cplx | several | - | - | -
TU0-6882_cleavage | TU0-6882_mRNA_cleav_cplx + 3 H2O → RNase_III_dim_inact + b0077_v1_mRNA + b0078_v1_mRNA + 3 H+ + 2 UMP C9H11N2O9P | several | - | - | -
b0077_v1_mRNA_CONV | b0077_v1_mRNA → b0077_mRNA_1 | several | - | - | -
b0078_v1_mRNA_CONV | b0078_v1_mRNA → b0078_mRNA_1 | several | - | - | -
tscr_elo_TU0-6886_ini_rho_dep | GreA_mono + GreB_mono + Mfd_mono + NusA_mono + NusG_mono + Rho_hexa + RpoZ_mono + transcr_ini_TU0-6886_cplx ⇌ transcr_elo_TU0-6886_cplx | several | - | - | -
tscr_elo_term_TU0-6886_rho_dep | 278 ATP C10H12N5O13P3 + 302 CTP C9H12N3O14P3 + 291 GTP C10H12N5O14P3 + 3 H2O + transcr_elo_TU0-6886_cplx + 268 UTP C9H11N2O15P3 → GreA_mono_inact + GreB_mono_inact + Mfd_mono_inact + NusA_mono_inact + NusG_mono_inact + Rho_hexa_inact + RpoZ_mono_inact + TU0-6886_DNA_neu + 3 ADP C10H12N5O10P2 + b3957_v1_mRNA + 3 H+ + hRNAP_inact + 3 Phosphate + 1136 Diphosphate | several | - | - | -
TU0-6886_DNA_act_bind | TU0-6886_DNA_neu → TU0-6886_DNA_act | several | - | - | -
tscr_ini_TU0-6886 | RNAP_70 + TU0-6886_DNA_act + 10 ATP C10H12N5O13P3 + 2 CTP C9H12N3O14P3 + GTP C10H12N5O14P3 + 3 UTP C9H11N2O15P3 → RpoD_mono_inact + 15 Diphosphate + transcr_ini_TU0-6886_cplx | several | - | - | -
b3957_v1_mRNA_CONV | b3957_v1_mRNA → b3957_mRNA_1 | several | - | - | -
tscr_elo_TU0-6941_ini_rho_dep | GreA_mono + GreB_mono + Mfd_mono + NusA_mono + NusG_mono + Rho_hexa + RpoZ_mono + transcr_ini_TU0-6941_cplx ⇌ transcr_elo_TU0-6941_cplx | several | - | - | -
tscr_elo_term_TU0-6941_rho_dep | 376 ATP C10H12N5O13P3 + 366 CTP C9H12N3O14P3 + 347 GTP C10H12N5O14P3 + 3 H2O + transcr_elo_TU0-6941_cplx + 344 UTP C9H11N2O15P3 → GreA_mono_inact + GreB_mono_inact + Mfd_mono_inact + NusA_mono_inact + NusG_mono_inact + Rho_hexa_inact + RpoZ_mono_inact + TU0-6941_DNA_neu + TU0-6941_mRNA + 3 ADP C10H12N5O10P2 + 3 H+ + hRNAP_inact + 3 Phosphate + 1430 Diphosphate | several | - | - | -
TU0-6941_DNA_act_bind | TU0-6941_DNA_neu → TU0-6941_DNA_act | several | - | - | -
tscr_ini_TU0-6941 | RNAP_70 + TU0-6941_DNA_act + 7 ATP C10H12N5O13P3 + 2 CTP C9H12N3O14P3 + 5 GTP C10H12N5O14P3 + 2 UTP C9H11N2O15P3 → RpoD_mono_inact + 15 Diphosphate + transcr_ini_TU0-6941_cplx | several | - | - | -
TU0-6941_cleavage_cplx | RNase_III_dim + TU0-6941_mRNA ⇌ TU0-6941_mRNA_cleav_cplx | several | - | - | -
TU0-6941_cleavage | TU0-6941_mRNA_cleav_cplx + 85 H2O → RNase_III_dim_inact + 28 AMP C10H12N5O7P + b3782_mRNA + b3783_mRNA + 24 CMP C9H12N3O8P + 12 GMP C10H12N5O8P + 85 H+ + 20 UMP C9H11N2O9P | several | - | - | -
b3782_mRNA_CONV | b3782_mRNA → b3782_mRNA_1 | several | - | - | -
b3783_mRNA_CONV | b3783_mRNA → b3783_mRNA_1 | several | - | - | -
tscr_elo_TU0-7002_ini | GreA_mono + GreB_mono + Mfd_mono + NusA_mono + NusG_mono + RpoZ_mono + transcr_ini_TU0-7002_cplx ⇌ transcr_elo_TU0-7002_cplx | several | - | - | -
tscr_elo_term_TU0-7002 | 2043 ATP C10H12N5O13P3 + 2140 CTP C9H12N3O14P3 + 2291 GTP C10H12N5O14P3 + transcr_elo_TU0-7002_cplx + 1839 UTP C9H11N2O15P3 → GreA_mono_inact + GreB_mono_inact + Mfd_mono_inact + NusA_mono_inact + NusG_mono_inact + RpoZ_mono_inact + TU0-7002_DNA_neu + TU0-7002_mRNA + hRNAP_inact + 8313 Diphosphate | several | - | - | -
TU0-7002_DNA_act_bind | TU0-7002_DNA_neu → TU0-7002_DNA_act | several | - | - | -
tscr_ini_TU0-7002 | RNAP_70 + TU0-7002_DNA_act + 4 ATP C10H12N5O13P3 + 3 CTP C9H12N3O14P3 + 2 GTP C10H12N5O14P3 + 7 UTP C9H11N2O15P3 → RpoD_mono_inact + 15 Diphosphate + transcr_ini_TU0-7002_cplx | several | - | - | -
TU0-7002_cleavage_cplx | RNase_III_dim + TU0-7002_mRNA ⇌ TU0-7002_mRNA_cleav_cplx | several | - | - | -
TU0-7002_cleavage | TU0-7002_mRNA_cleav_cplx + 77 H2O → RNase_III_dim_inact + 18 AMP C10H12N5O7P + b3987_v1_mRNA + b3988_v1_mRNA + 22 CMP C9H12N3O8P + 20 GMP C10H12N5O8P + 77 H+ + 16 UMP C9H11N2O9P | several | - | - | -
b3987_v1_mRNA_CONV | b3987_v1_mRNA → b3987_mRNA_1 | several | - | - | -
b3988_v1_mRNA_CONV | b3988_v1_mRNA → b3988_mRNA_1 | several | - | - | -
tscr_elo_TU0-7141_ini_rho_dep | GreA_mono + GreB_mono + Mfd_mono + NusA_mono + NusG_mono + Rho_hexa + RpoZ_mono + transcr_ini_TU0-7141_cplx ⇌ transcr_elo_TU0-7141_cplx | several | - | - | -
tscr_elo_term_TU0-7141_rho_dep | 137 ATP C10H12N5O13P3 + 100 CTP C9H12N3O14P3 + 101 GTP C10H12N5O14P3 + 3 H2O + transcr_elo_TU0-7141_cplx + 104 UTP C9H11N2O15P3 → GreA_mono_inact + GreB_mono_inact + Mfd_mono_inact + NusA_mono_inact + NusG_mono_inact + Rho_hexa_inact + RpoZ_mono_inact + TU0-7141_DNA_neu + TU0-7141_mRNA + 3 ADP C10H12N5O10P2 + 3 H+ + hRNAP_inact + 3 Phosphate + 439 Diphosphate | several | - | - | -
TU0-7141_DNA_act_bind | TU0-7141_DNA_neu → TU0-7141_DNA_act | several | - | - | -
tscr_ini_TU0-7141 | RNAP_70 + TU0-7141_DNA_act + 4 ATP C10H12N5O13P3 + 2 CTP C9H12N3O14P3 + GTP C10H12N5O14P3 + 9 UTP C9H11N2O15P3 → RpoD_mono_inact + 15 Diphosphate + transcr_ini_TU0-7141_cplx | several | - | - | -
TU0-7141_cleavage_cplx | RNase_III_dim + TU0-7141_mRNA ⇌ TU0-7141_mRNA_cleav_cplx | several | - | - | -
TU0-7141_cleavage | TU0-7141_mRNA_cleav_cplx + 102 H2O → RNase_III_dim_inact + 24 AMP C10H12N5O7P + b1480_mRNA + b1481_mRNA + 18 CMP C9H12N3O8P + 27 GMP C10H12N5O8P + 102 H+ + 32 UMP C9H11N2O9P | several | - | - | -
b1480_mRNA_CONV | b1480_mRNA → b1480_mRNA_1 | several | - | - | -
b1481_mRNA_CONV | b1481_mRNA → b1481_mRNA_1 | several | - | - | -
tl_ini_b1481_1_rib | b1481_mRNA_1 + fmet_tRNA_met + H2O + rib_30_ini + rib_50 → IF1_inact + IF2-GDP + IF3_inact + H+ + Phosphate + rib_ini_b1481_1 | several | - | - | -
tl_ini_b1481_2_rib | b1481_mRNA_1 + 2 fmet_tRNA_met + 2 H2O + 2 rib_30_ini + 2 rib_50 → 2 IF1_inact + 2 IF2-GDP + 2 IF3_inact + 2 H+ + 2 Phosphate + rib_ini_b1481_2 | several | - | - | -
tl_ini_b1481_4_rib | b1481_mRNA_1 + 4 fmet_tRNA_met + 4 H2O + 4 rib_30_ini + 4 rib_50 → 4 IF1_inact + 4 IF2-GDP + 4 IF3_inact + 4 H+ + 4 Phosphate + rib_ini_b1481_4 | several | - | - | -
tscr_elo_TU0-7281_ini_rho_dep | GreA_mono + GreB_mono + Mfd_mono + NusA_mono + NusG_mono + Rho_hexa + RpoZ_mono + transcr_ini_TU0-7281_cplx ⇌ transcr_elo_TU0-7281_cplx | several | - | - | -
tscr_elo_term_TU0-7281_rho_dep | 523 ATP C10H12N5O13P3 + 505 CTP C9H12N3O14P3 + 584 GTP C10H12N5O14P3 + 3 H2O + transcr_elo_TU0-7281_cplx + 572 UTP C9H11N2O15P3 → GreA_mono_inact + GreB_mono_inact + Mfd_mono_inact + NusA_mono_inact + NusG_mono_inact + Rho_hexa_inact + RpoZ_mono_inact + TU0-7281_DNA_neu + TU0-7281_mRNA + 3 ADP C10H12N5O10P2 + 3 H+ + hRNAP_inact + 3 Phosphate + 2181 Diphosphate | several | - | - | -
TU0-7281_DNA_act_bind | TU0-7281_DNA_neu → TU0-7281_DNA_act | several | - | - | -
tscr_ini_TU0-7281 | RNAP_70 + TU0-7281_DNA_act + 6 ATP C10H12N5O13P3 + 4 CTP C9H12N3O14P3 + 4 GTP C10H12N5O14P3 + 2 UTP C9H11N2O15P3 → RpoD_mono_inact + 15 Diphosphate + transcr_ini_TU0-7281_cplx | several | - | - | -
TU0-7281_cleavage_cplx | RNase_III_dim + TU0-7281_mRNA ⇌ TU0-7281_mRNA_cleav_cplx | several | - | - | -
TU0-7281_cleavage | TU0-7281_mRNA_cleav_cplx + 11 H2O → RNase_III_dim_inact + 4 AMP C10H12N5O7P + b3280_mRNA + b3281_mRNA + b3282_mRNA + b3283_mRNA + 2 CMP C9H12N3O8P + 11 H+ + 2 UMP C9H11N2O9P | several | - | - | -
b3280_mRNA_CONV | b3280_mRNA → b3280_mRNA_1 | several | - | - | -
tl_ini_b3280_1_rib | b3280_mRNA_1 + fmet_tRNA_met + H2O + rib_30_ini + rib_50 → IF1_inact + IF2-GDP + IF3_inact + H+ + Phosphate + rib_ini_b3280_1 | several | - | - | -
tl_ini_b3280_2_rib | b3280_mRNA_1 + 2 fmet_tRNA_met + 2 H2O + 2 rib_30_ini + 2 rib_50 → 2 IF1_inact + 2 IF2-GDP + 2 IF3_inact + 2 H+ + 2 Phosphate + rib_ini_b3280_2 | several | - | - | -
tl_ini_b3280_5_rib | b3280_mRNA_1 + 5 fmet_tRNA_met + 5 H2O + 5 rib_30_ini + 5 rib_50 → 5 IF1_inact + 5 IF2-GDP + 5 IF3_inact + 5 H+ + 5 Phosphate + rib_ini_b3280_5 | several | - | - | -
b3281_mRNA_CONV | b3281_mRNA → b3281_mRNA_1 | several | - | - | -
tl_ini_b3281_16_rib | b3281_mRNA_1 + 16 fmet_tRNA_met + 16 H2O + 16 rib_30_ini + 16 rib_50 → 16 IF1_inact + 16 IF2-GDP + 16 IF3_inact + 16 H+ + 16 Phosphate + rib_ini_b3281_16 | several | - | - | -
tl_ini_b3281_1_rib | b3281_mRNA_1 + fmet_tRNA_met + H2O + rib_30_ini + rib_50 → IF1_inact + IF2-GDP + IF3_inact + H+ + Phosphate + rib_ini_b3281_1 | several | - | - | -
tl_ini_b3281_8_rib | b3281_mRNA_1 + 8 fmet_tRNA_met + 8 H2O + 8 rib_30_ini + 8 rib_50 → 8 IF1_inact + 8 IF2-GDP + 8 IF3_inact + 8 H+ + 8 Phosphate + rib_ini_b3281_8 | several | - | - | -
b3282_mRNA_CONV | b3282_mRNA → b3282_mRNA_1 | several | - | - | -
tl_ini_b3282_11_rib | b3282_mRNA_1 + 11 fmet_tRNA_met + 11 H2O + 11 rib_30_ini + 11 rib_50 → 11 IF1_inact + 11 IF2-GDP + 11 IF3_inact + 11 H+ + 11 Phosphate + rib_ini_b3282_11 | several | - | - | -
tl_ini_b3282_1_rib | b3282_mRNA_1 + fmet_tRNA_met + H2O + rib_30_ini + rib_50 → IF1_inact + IF2-GDP + IF3_inact + H+ + Phosphate + rib_ini_b3282_1 | several | - | - | -
tl_ini_b3282_5_rib | b3282_mRNA_1 + 5 fmet_tRNA_met + 5 H2O + 5 rib_30_ini + 5 rib_50 → 5 IF1_inact + 5 IF2-GDP + 5 IF3_inact + 5 H+ + 5 Phosphate + rib_ini_b3282_5 | several | - | - | -
b3283_mRNA_CONV | b3283_mRNA → b3283_mRNA_1 | several | - | - | -
tl_ini_b3283_10_rib | b3283_mRNA_1 + 10 fmet_tRNA_met + 10 H2O + 10 rib_30_ini + 10 rib_50 → 10 IF1_inact + 10 IF2-GDP + 10 IF3_inact + 10 H+ + 10 Phosphate + rib_ini_b3283_10 | several | - | - | -
tl_ini_b3283_1_rib | b3283_mRNA_1 + fmet_tRNA_met + H2O + rib_30_ini + rib_50 → IF1_inact + IF2-GDP + IF3_inact + H+ + Phosphate + rib_ini_b3283_1 | several | - | - | -
tl_ini_b3283_5_rib | b3283_mRNA_1 + 5 fmet_tRNA_met + 5 H2O + 5 rib_30_ini + 5 rib_50 → 5 IF1_inact + 5 IF2-GDP + 5 IF3_inact + 5 H+ + 5 Phosphate + rib_ini_b3283_5 | several | - | - | -
tscr_elo_TU0-7341_ini | GreA_mono + GreB_mono + Mfd_mono + NusA_mono + NusG_mono + RpoZ_mono + transcr_ini_TU0-7341_cplx ⇌ transcr_elo_TU0-7341_cplx | several | - | - | -
tscr_elo_term_TU0-7341 | 160 ATP C10H12N5O13P3 + 153 CTP C9H12N3O14P3 + 182 GTP C10H12N5O14P3 + transcr_elo_TU0-7341_cplx + 149 UTP C9H11N2O15P3 → GreA_mono_inact + GreB_mono_inact + Mfd_mono_inact + NusA_mono_inact + NusG_mono_inact + RpoZ_mono_inact + TU0-7341_DNA_neu + b2914_mRNA + hRNAP_inact + 644 Diphosphate | several | - | - | -
TU0-7341_DNA_act_bind | TU0-7341_DNA_neu → TU0-7341_DNA_act | several | - | - | -
tscr_ini_TU0-7341 | RNAP_70 + TU0-7341_DNA_act + 6 ATP C10H12N5O13P3 + 2 CTP C9H12N3O14P3 + 5 GTP C10H12N5O14P3 + 3 UTP C9H11N2O15P3 → RpoD_mono_inact + 15 Diphosphate + transcr_ini_TU0-7341_cplx | several | - | - | -
b2914_mRNA_CONV | b2914_mRNA → b2914_mRNA_1 | several | - | - | -
tl_ini_b2914_12_rib | b2914_mRNA_1 + 12 fmet_tRNA_met + 12 H2O + 12 rib_30_ini + 12 rib_50 → 12 IF1_inact + 12 IF2-GDP + 12 IF3_inact + 12 H+ + 12 Phosphate + rib_ini_b2914_12 | several | - | - | -
tl_ini_b2914_1_rib | b2914_mRNA_1 + fmet_tRNA_met + H2O + rib_30_ini + rib_50 → IF1_inact + IF2-GDP + IF3_inact + H+ + Phosphate + rib_ini_b2914_1 | several | - | - | -
tl_ini_b2914_6_rib | b2914_mRNA_1 + 6 fmet_tRNA_met + 6 H2O + 6 rib_30_ini + 6 rib_50 → 6 IF1_inact + 6 IF2-GDP + 6 IF3_inact + 6 H+ + 6 Phosphate + rib_ini_b2914_6 | several | - | - | -
tscr_elo_TU0-7342_ini_rho_dep | GreA_mono + GreB_mono + Mfd_mono + NusA_mono + NusG_mono + Rho_hexa + RpoZ_mono + transcr_ini_TU0-7342_cplx ⇌ transcr_elo_TU0-7342_cplx | several | - | - | -
tscr_elo_term_TU0-7342_rho_dep | 482 ATP C10H12N5O13P3 + 495 CTP C9H12N3O14P3 + 592 GTP C10H12N5O14P3 + 3 H2O + transcr_elo_TU0-7342_cplx + 422 UTP C9H11N2O15P3 → GreA_mono_inact + GreB_mono_inact + Mfd_mono_inact + NusA_mono_inact + NusG_mono_inact + Rho_hexa_inact + RpoZ_mono_inact + TU0-7342_DNA_neu + 3 ADP C10H12N5O10P2 + b2465_mRNA + 3 H+ + hRNAP_inact + 3 Phosphate + 1988 Diphosphate | several | - | - | -
TU0-7342_DNA_act_bind | TU0-7342_DNA_neu → TU0-7342_DNA_act | several | - | - | -
tscr_ini_TU0-7342 | RNAP_70 + TU0-7342_DNA_act + 6 ATP C10H12N5O13P3 + 5 CTP C9H12N3O14P3 + 3 GTP C10H12N5O14P3 + 2 UTP C9H11N2O15P3 → RpoD_mono_inact + 15 Diphosphate + transcr_ini_TU0-7342_cplx | several | - | - | -
b2465_mRNA_CONV | b2465_mRNA → b2465_mRNA_1 | several | - | - | -
tl_ini_b2465_19_rib | b2465_mRNA_1 + 19 fmet_tRNA_met + 19 H2O + 19 rib_30_ini + 19 rib_50 → 19 IF1_inact + 19 IF2-GDP + 19 IF3_inact + 19 H+ + 19 Phosphate + rib_ini_b2465_19 | several | - | - | -
tl_ini_b2465_1_rib | b2465_mRNA_1 + fmet_tRNA_met + H2O + rib_30_ini + rib_50 → IF1_inact + IF2-GDP + IF3_inact + H+ + Phosphate + rib_ini_b2465_1 | several | - | - | -
tl_ini_b2465_39_rib | b2465_mRNA_1 + 39 fmet_tRNA_met + 39 H2O + 39 rib_30_ini + 39 rib_50 → 39 IF1_inact + 39 IF2-GDP + 39 IF3_inact + 39 H+ + 39 Phosphate + rib_ini_b2465_39 | several | - | - | -
tscr_elo_TU0-7842_ini | GreA_mono + GreB_mono + Mfd_mono + NusA_mono + NusG_mono + RpoZ_mono + transcr_ini_TU0-7842_cplx ⇌ transcr_elo_TU0-7842_cplx | several | - | - | -
tscr_elo_term_TU0-7842 | 83 ATP C10H12N5O13P3 + 64 CTP C9H12N3O14P3 + 55 GTP C10H12N5O14P3 + transcr_elo_TU0-7842_cplx + 46 UTP C9H11N2O15P3 → GreA_mono_inact + GreB_mono_inact + Mfd_mono_inact + NusA_mono_inact + NusG_mono_inact + RpoZ_mono_inact + TU0-7842_DNA_neu + b0023_v1_mRNA + hRNAP_inact + 248 Diphosphate | several | - | - | -
TU0-7842_DNA_act_bind | TU0-7842_DNA_neu → TU0-7842_DNA_act | several | - | - | -
tscr_ini_TU0-7842 | RNAP_70 + TU0-7842_DNA_act + 6 ATP C10H12N5O13P3 + 2 CTP C9H12N3O14P3 + 2 GTP C10H12N5O14P3 + 6 UTP C9H11N2O15P3 → RpoD_mono_inact + 15 Diphosphate + transcr_ini_TU0-7842_cplx | several | - | - | -
b0023_v1_mRNA_CONV | b0023_v1_mRNA → b0023_mRNA_1 | several | - | - | -
tscr_elo_TU0-7844_ini | GreA_mono + GreB_mono + Mfd_mono + NusA_mono + NusG_mono + RpoZ_mono + transcr_ini_TU0-7844_cplx ⇌ transcr_elo_TU0-7844_cplx | several | - | - | -
tscr_elo_term_TU0-7844 | 83 ATP C10H12N5O13P3 + 64 CTP C9H12N3O14P3 + 55 GTP C10H12N5O14P3 + transcr_elo_TU0-7844_cplx + 46 UTP C9H11N2O15P3 → GreA_mono_inact + GreB_mono_inact + Mfd_mono_inact + NusA_mono_inact + NusG_mono_inact + RpoZ_mono_inact + TU0-7844_DNA_neu + b0023_mRNA + hRNAP_inact + 248 Diphosphate | several | - | - | -
TU0-7844_DNA_act_bind | TU0-7844_DNA_neu → TU0-7844_DNA_act | several | - | - | -
tscr_ini_TU0-7844 | RNAP_70 + TU0-7844_DNA_act + 6 ATP C10H12N5O13P3 + 2 CTP C9H12N3O14P3 + 2 GTP C10H12N5O14P3 + 6 UTP C9H11N2O15P3 → RpoD_mono_inact + 15 Diphosphate + transcr_ini_TU0-7844_cplx | several | - | - | -
b0023_mRNA_CONV | b0023_mRNA → b0023_mRNA_1 | several | - | - | -
tscr_elo_TU0-8061_ini_rho_dep | GreA_mono + GreB_mono + Mfd_mono + NusA_mono + NusG_mono + Rho_hexa + RpoZ_mono + transcr_ini_TU0-8061_cplx ⇌ transcr_elo_TU0-8061_cplx | several | - | - | -
tscr_elo_term_TU0-8061_rho_dep | 198 ATP C10H12N5O13P3 + 188 CTP C9H12N3O14P3 + 209 GTP C10H12N5O14P3 + 3 H2O + transcr_elo_TU0-8061_cplx + 160 UTP C9H11N2O15P3 → GreA_mono_inact + GreB_mono_inact + Mfd_mono_inact + NusA_mono_inact + NusG_mono_inact + Rho_hexa_inact + RpoZ_mono_inact + TU0-8061_DNA_neu + 3 ADP C10H12N5O10P2 + b3919_mRNA + 3 H+ + hRNAP_inact + 3 Phosphate + 752 Diphosphate | several | - | - | -
TU0-8061_DNA_act_bind | TU0-8061_DNA_neu → TU0-8061_DNA_act | several | - | - | -
tscr_ini_TU0-8061 | RNAP_70 + TU0-8061_DNA_act + 4 ATP C10H12N5O13P3 + 4 CTP C9H12N3O14P3 + 3 GTP C10H12N5O14P3 + 5 UTP C9H11N2O15P3 → RpoD_mono_inact + 15 Diphosphate + transcr_ini_TU0-8061_cplx | several | - | - | -
b3919_mRNA_CONV | b3919_mRNA → b3919_mRNA_1 | several | - | - | -
tl_ini_b3919_15_rib | b3919_mRNA_1 + 15 fmet_tRNA_met + 15 H2O + 15 rib_30_ini + 15 rib_50 → 15 IF1_inact + 15 IF2-GDP + 15 IF3_inact + 15 H+ + 15 Phosphate + rib_ini_b3919_15 | several | - | - | -
tl_ini_b3919_1_rib | b3919_mRNA_1 + fmet_tRNA_met + H2O + rib_30_ini + rib_50 → IF1_inact + IF2-GDP + IF3_inact + H+ + Phosphate + rib_ini_b3919_1 | several | - | - | -
tl_ini_b3919_7_rib | b3919_mRNA_1 + 7 fmet_tRNA_met + 7 H2O + 7 rib_30_ini + 7 rib_50 → 7 IF1_inact + 7 IF2-GDP + 7 IF3_inact + 7 H+ + 7 Phosphate + rib_ini_b3919_7 | several | - | - | -
tscr_elo_TU0-8081_ini_rho_dep | GreA_mono + GreB_mono + Mfd_mono + NusA_mono + NusG_mono + Rho_hexa + RpoZ_mono + transcr_ini_TU0-8081_cplx ⇌ transcr_elo_TU0-8081_cplx | several | - | - | -
tscr_elo_term_TU0-8081_rho_dep | 638 ATP C10H12N5O13P3 + 626 CTP C9H12N3O14P3 + 634 GTP C10H12N5O14P3 + 3 H2O + transcr_elo_TU0-8081_cplx + 547 UTP C9H11N2O15P3 → GreA_mono_inact + GreB_mono_inact + Mfd_mono_inact + NusA_mono_inact + NusG_mono_inact + Rho_hexa_inact + RpoZ_mono_inact + TU0-8081_DNA_neu + TU0-8081_mRNA + 3 ADP C10H12N5O10P2 + 3 H+ + hRNAP_inact + 3 Phosphate + 2442 Diphosphate | several | - | - | -
TU0-8081_DNA_act_bind | TU0-8081_DNA_neu → TU0-8081_DNA_act | several | - | - | -
tscr_ini_TU0-8081 | RNAP_70 + TU0-8081_DNA_act + 6 ATP C10H12N5O13P3 + CTP C9H12N3O14P3 + 3 GTP C10H12N5O14P3 + 6 UTP C9H11N2O15P3 → RpoD_mono_inact + 15 Diphosphate + transcr_ini_TU0-8081_cplx | several | - | - | -
TU0-8081_cleavage_cplx | RNase_III_dim + TU0-8081_mRNA ⇌ TU0-8081_mRNA_cleav_cplx | several | - | - | -
TU0-8081_cleavage | TU0-8081_mRNA_cleav_cplx + 215 H2O → RNase_III_dim_inact + 70 AMP C10H12N5O7P + b2925_v1_mRNA + b2926_v3_mRNA + 46 CMP C9H12N3O8P + 57 GMP C10H12N5O8P + 215 H+ + 41 UMP C9H11N2O9P | several | - | - | -
b2925_v1_mRNA_CONV | b2925_v1_mRNA → b2925_mRNA_1 | several | - | - | -
tl_ini_b2925_10_rib | b2925_mRNA_1 + 10 fmet_tRNA_met + 10 H2O + 10 rib_30_ini + 10 rib_50 → 10 IF1_inact + 10 IF2-GDP + 10 IF3_inact + 10 H+ + 10 Phosphate + rib_ini_b2925_10 | several | - | - | -
tl_ini_b2925_1_rib | b2925_mRNA_1 + fmet_tRNA_met + H2O + rib_30_ini + rib_50 → IF1_inact + IF2-GDP + IF3_inact + H+ + Phosphate + rib_ini_b2925_1 | several | - | - | -
tl_ini_b2925_21_rib | b2925_mRNA_1 + 21 fmet_tRNA_met + 21 H2O + 21 rib_30_ini + 21 rib_50 → 21 IF1_inact + 21 IF2-GDP + 21 IF3_inact + 21 H+ + 21 Phosphate + rib_ini_b2925_21 | several | - | - | -
b2926_v3_mRNA_CONV | b2926_v3_mRNA → b2926_mRNA_1 | several | - | - | -
tl_ini_b2926_11_rib | b2926_mRNA_1 + 11 fmet_tRNA_met + 11 H2O + 11 rib_30_ini + 11 rib_50 → 11 IF1_inact + 11 IF2-GDP + 11 IF3_inact + 11 H+ + 11 Phosphate + rib_ini_b2926_11 | several | - | - | -
tl_ini_b2926_1_rib | b2926_mRNA_1 + fmet_tRNA_met + H2O + rib_30_ini + rib_50 → IF1_inact + IF2-GDP + IF3_inact + H+ + Phosphate + rib_ini_b2926_1 | several | - | - | -
tl_ini_b2926_22_rib | b2926_mRNA_1 + 22 fmet_tRNA_met + 22 H2O + 22 rib_30_ini + 22 rib_50 → 22 IF1_inact + 22 IF2-GDP + 22 IF3_inact + 22 H+ + 22 Phosphate + rib_ini_b2926_22 | several | - | - | -
tscr_elo_TU0-8082_ini_rho_dep | GreA_mono + GreB_mono + Mfd_mono + NusA_mono + NusG_mono + Rho_hexa + RpoZ_mono + transcr_ini_TU0-8082_cplx ⇌ transcr_elo_TU0-8082_cplx | several | - | - | -
tscr_elo_term_TU0-8082_rho_dep | 900 ATP C10H12N5O13P3 + 895 CTP C9H12N3O14P3 + 908 GTP C10H12N5O14P3 + 3 H2O + transcr_elo_TU0-8082_cplx + 811 UTP C9H11N2O15P3 → GreA_mono_inact + GreB_mono_inact + Mfd_mono_inact + NusA_mono_inact + NusG_mono_inact + Rho_hexa_inact + RpoZ_mono_inact + TU0-8082_DNA_neu + TU0-8082_mRNA + 3 ADP C10H12N5O10P2 + 3 H+ + hRNAP_inact + 3 Phosphate + 3511 Diphosphate | several | - | - | -
TU0-8082_DNA_act_bind | TU0-8082_DNA_neu → TU0-8082_DNA_act | several | - | - | -
tscr_ini_TU0-8082 | RNAP_70 + TU0-8082_DNA_act + 4 ATP C10H12N5O13P3 + 4 CTP C9H12N3O14P3 + 5 GTP C10H12N5O14P3 + 3 UTP C9H11N2O15P3 → RpoD_mono_inact + 15 Diphosphate + transcr_ini_TU0-8082_cplx | several | - | - | -
TU0-8082_cleavage_cplx | RNase_III_dim + TU0-8082_mRNA ⇌ TU0-8082_mRNA_cleav_cplx | several | - | - | -
TU0-8082_cleavage | TU0-8082_mRNA_cleav_cplx + 265 H2O → RNase_III_dim_inact + 87 AMP C10H12N5O7P + b2925_mRNA + b2926_v2_mRNA + b2927_v1_mRNA + 58 CMP C9H12N3O8P + 68 GMP C10H12N5O8P + 265 H+ + 50 UMP C9H11N2O9P | several | - | - | -
b2925_mRNA_CONV | b2925_mRNA → b2925_mRNA_1 | several | - | - | -
b2926_v2_mRNA_CONV | b2926_v2_mRNA → b2926_mRNA_1 | several | - | - | -
b2927_v1_mRNA_CONV | b2927_v1_mRNA → b2927_mRNA_1 | several | - | - | -
tl_ini_b2927_19_rib | b2927_mRNA_1 + 19 fmet_tRNA_met + 19 H2O + 19 rib_30_ini + 19 rib_50 → 19 IF1_inact + 19 IF2-GDP + 19 IF3_inact + 19 H+ + 19 Phosphate + rib_ini_b2927_19 | several | - | - | -
tl_ini_b2927_1_rib | b2927_mRNA_1 + fmet_tRNA_met + H2O + rib_30_ini + rib_50 → IF1_inact + IF2-GDP + IF3_inact + H+ + Phosphate + rib_ini_b2927_1 | several | - | - | -
tl_ini_b2927_9_rib | b2927_mRNA_1 + 9 fmet_tRNA_met + 9 H2O + 9 rib_30_ini + 9 rib_50 → 9 IF1_inact + 9 IF2-GDP + 9 IF3_inact + 9 H+ + 9 Phosphate + rib_ini_b2927_9 | several | - | - | -
tscr_elo_TU0-8083_ini | GreA_mono + GreB_mono + Mfd_mono + NusA_mono + NusG_mono + RpoZ_mono + transcr_ini_TU0-8083_cplx ⇌ transcr_elo_TU0-8083_cplx | several | - | - | -
tscr_elo_term_TU0-8083 | 280 ATP C10H12N5O13P3 + 299 CTP C9H12N3O14P3 + 306 GTP C10H12N5O14P3 + transcr_elo_TU0-8083_cplx + 263 UTP C9H11N2O15P3 → GreA_mono_inact + GreB_mono_inact + Mfd_mono_inact + NusA_mono_inact + NusG_mono_inact + RpoZ_mono_inact + TU0-8083_DNA_neu + b2926_v1_mRNA + hRNAP_inact + 1148 Diphosphate | several | - | - | -
TU0-8083_DNA_act_bind | TU0-8083_DNA_neu → TU0-8083_DNA_act | several | - | - | -
tscr_ini_TU0-8083 | RNAP_70 + TU0-8083_DNA_act + 6 ATP C10H12N5O13P3 + CTP C9H12N3O14P3 + 3 GTP C10H12N5O14P3 + 6 UTP C9H11N2O15P3 → RpoD_mono_inact + 15 Diphosphate + transcr_ini_TU0-8083_cplx | several | - | - | -
b2926_v1_mRNA_CONV | b2926_v1_mRNA → b2926_mRNA_1 | several | - | - | -
tscr_elo_TU0-8084_ini | GreA_mono + GreB_mono + Mfd_mono + NusA_mono + NusG_mono + RpoZ_mono + transcr_ini_TU0-8084_cplx ⇌ transcr_elo_TU0-8084_cplx | several | - | - | -
tscr_elo_term_TU0-8084 | 411 ATP C10H12N5O13P3 + 449 CTP C9H12N3O14P3 + 499 GTP C10H12N5O14P3 + transcr_elo_TU0-8084_cplx + 398 UTP C9H11N2O15P3 → GreA_mono_inact + GreB_mono_inact + Mfd_mono_inact + NusA_mono_inact + NusG_mono_inact + RpoZ_mono_inact + TU0-8084_DNA_neu + b1866_mRNA + hRNAP_inact + 1757 Diphosphate | several | - | - | -
TU0-8084_DNA_act_bind | TU0-8084_DNA_neu → TU0-8084_DNA_act | several | - | - | -
tscr_ini_TU0-8084 | RNAP_70 + TU0-8084_DNA_act + 6 ATP C10H12N5O13P3 + 2 CTP C9H12N3O14P3 + 3 GTP C10H12N5O14P3 + 5 UTP C9H11N2O15P3 → RpoD_mono_inact + 15 Diphosphate + transcr_ini_TU0-8084_cplx | several | - | - | -
b1866_mRNA_CONV | b1866_mRNA → b1866_mRNA_1 | several | - | - | -
tl_ini_b1866_17_rib | b1866_mRNA_1 + 17 fmet_tRNA_met + 17 H2O + 17 rib_30_ini + 17 rib_50 → 17 IF1_inact + 17 IF2-GDP + 17 IF3_inact + 17 H+ + 17 Phosphate + rib_ini_b1866_17 | several | - | - | -
tl_ini_b1866_1_rib | b1866_mRNA_1 + fmet_tRNA_met + H2O + rib_30_ini + rib_50 → IF1_inact + IF2-GDP + IF3_inact + H+ + Phosphate + rib_ini_b1866_1 | several | - | - | -
tl_ini_b1866_34_rib | b1866_mRNA_1 + 34 fmet_tRNA_met + 34 H2O + 34 rib_30_ini + 34 rib_50 → 34 IF1_inact + 34 IF2-GDP + 34 IF3_inact + 34 H+ + 34 Phosphate + rib_ini_b1866_34 | several | - | - | -
tscr_elo_TU0-8101_ini_rho_dep | GreA_mono + GreB_mono + Mfd_mono + NusA_mono + NusG_mono + Rho_hexa + RpoZ_mono + transcr_ini_TU0-8101_cplx ⇌ transcr_elo_TU0-8101_cplx | several | - | - | -
tscr_elo_term_TU0-8101_rho_dep | 218 ATP C10H12N5O13P3 + 255 CTP C9H12N3O14P3 + 289 GTP C10H12N5O14P3 + 3 H2O + transcr_elo_TU0-8101_cplx + 221 UTP C9H11N2O15P3 → GreA_mono_inact + GreB_mono_inact + Mfd_mono_inact + NusA_mono_inact + NusG_mono_inact + Rho_hexa_inact + RpoZ_mono_inact + TU0-8101_DNA_neu + 3 ADP C10H12N5O10P2 + b0767_mRNA + 3 H+ + hRNAP_inact + 3 Phosphate + 980 Diphosphate | several | - | - | -
TU0-8101_DNA_act_bind | TU0-8101_DNA_neu → TU0-8101_DNA_act | several | - | - | -
tscr_ini_TU0-8101 | RNAP_70 + TU0-8101_DNA_act + 7 ATP C10H12N5O13P3 + 2 CTP C9H12N3O14P3 + 3 GTP C10H12N5O14P3 + 4 UTP C9H11N2O15P3 → RpoD_mono_inact + 15 Diphosphate + transcr_ini_TU0-8101_cplx | several | - | - | -
b0767_mRNA_CONV | b0767_mRNA → b0767_mRNA_1 | several | - | - | -
tl_ini_b0767_19_rib | b0767_mRNA_1 + 19 fmet_tRNA_met + 19 H2O + 19 rib_30_ini + 19 rib_50 → 19 IF1_inact + 19 IF2-GDP + 19 IF3_inact + 19 H+ + 19 Phosphate + rib_ini_b0767_19 | several | - | - | -
tl_ini_b0767_1_rib | b0767_mRNA_1 + fmet_tRNA_met + H2O + rib_30_ini + rib_50 → IF1_inact + IF2-GDP + IF3_inact + H+ + Phosphate + rib_ini_b0767_1 | several | - | - | -
tl_ini_b0767_9_rib | b0767_mRNA_1 + 9 fmet_tRNA_met + 9 H2O + 9 rib_30_ini + 9 rib_50 → 9 IF1_inact + 9 IF2-GDP + 9 IF3_inact + 9 H+ + 9 Phosphate + rib_ini_b0767_9 | several | - | - | -
tscr_elo_TU0-8121_ini | GreA_mono + GreB_mono + Mfd_mono + NusA_mono + NusG_mono + RpoZ_mono + transcr_ini_TU0-8121_cplx ⇌ transcr_elo_TU0-8121_cplx | several | - | - | -
tscr_elo_term_TU0-8121 | 245 ATP C10H12N5O13P3 + 239 CTP C9H12N3O14P3 + 251 GTP C10H12N5O14P3 + transcr_elo_TU0-8121_cplx + 203 UTP C9H11N2O15P3 → GreA_mono_inact + GreB_mono_inact + Mfd_mono_inact + NusA_mono_inact + NusG_mono_inact + RpoZ_mono_inact + TU0-8121_DNA_neu + b0008_mRNA + hRNAP_inact + 938 Diphosphate | several | - | - | -
TU0-8121_DNA_act_bind | TU0-8121_DNA_neu → TU0-8121_DNA_act | several | - | - | -
tscr_ini_TU0-8121 | RNAP_70 + TU0-8121_DNA_act + 7 ATP C10H12N5O13P3 + 2 CTP C9H12N3O14P3 + 4 GTP C10H12N5O14P3 + 3 UTP C9H11N2O15P3 → RpoD_mono_inact + 15 Diphosphate + transcr_ini_TU0-8121_cplx | several | - | - | -
b0008_mRNA_CONV | b0008_mRNA → b0008_mRNA_1 | several | - | - | -
tscr_elo_TU0-8221_ini_rho_dep | GreA_mono + GreB_mono + Mfd_mono + NusA_mono + NusG_mono + Rho_hexa + RpoZ_mono + transcr_ini_TU0-8221_cplx ⇌ transcr_elo_TU0-8221_cplx | several | - | - | -
tscr_elo_term_TU0-8221_rho_dep | 517 ATP C10H12N5O13P3 + 590 CTP C9H12N3O14P3 + 678 GTP C10H12N5O14P3 + 3 H2O + transcr_elo_TU0-8221_cplx + 464 UTP C9H11N2O15P3 → GreA_mono_inact + GreB_mono_inact + Mfd_mono_inact + NusA_mono_inact + NusG_mono_inact + Rho_hexa_inact + RpoZ_mono_inact + TU0-8221_DNA_neu + 3 ADP C10H12N5O10P2 + b3829_mRNA + 3 H+ + hRNAP_inact + 3 Phosphate + 2246 Diphosphate | several | - | - | -
TU0-8221_DNA_act_bind | TU0-8221_DNA_neu → TU0-8221_DNA_act | several | - | - | -
tscr_ini_TU0-8221 | RNAP_70 + TU0-8221_DNA_act + 7 ATP C10H12N5O13P3 + 2 CTP C9H12N3O14P3 + 2 GTP C10H12N5O14P3 + 5 UTP C9H11N2O15P3 → RpoD_mono_inact + 15 Diphosphate + transcr_ini_TU0-8221_cplx | several | - | - | -
b3829_mRNA_CONV | b3829_mRNA → b3829_mRNA_1 | several | - | - | -
tl_ini_b3829_1_rib | b3829_mRNA_1 + fmet_tRNA_met + H2O + rib_30_ini + rib_50 → IF1_inact + IF2-GDP + IF3_inact + H+ + Phosphate + rib_ini_b3829_1 | several | - | - | -
tl_ini_b3829_22_rib | b3829_mRNA_1 + 22 fmet_tRNA_met + 22 H2O + 22 rib_30_ini + 22 rib_50 → 22 IF1_inact + 22 IF2-GDP + 22 IF3_inact + 22 H+ + 22 Phosphate + rib_ini_b3829_22 | several | - | - | -
tl_ini_b3829_44_rib | b3829_mRNA_1 + 44 fmet_tRNA_met + 44 H2O + 44 rib_30_ini + 44 rib_50 → 44 IF1_inact + 44 IF2-GDP + 44 IF3_inact + 44 H+ + 44 Phosphate + rib_ini_b3829_44 | several | - | - | -
tscr_elo_TU0-8281_ini_rho_dep | GreA_mono + GreB_mono + Mfd_mono + NusA_mono + NusG_mono + Rho_hexa + RpoZ_mono + transcr_ini_TU0-8281_cplx ⇌ transcr_elo_TU0-8281_cplx | several | - | - | -
tscr_elo_term_TU0-8281_rho_dep | 145 ATP C10H12N5O13P3 + 137 CTP C9H12N3O14P3 + 145 GTP C10H12N5O14P3 + 3 H2O + transcr_elo_TU0-8281_cplx + 145 UTP C9H11N2O15P3 → GreA_mono_inact + GreB_mono_inact + Mfd_mono_inact + NusA_mono_inact + NusG_mono_inact + Rho_hexa_inact + RpoZ_mono_inact + TU0-8281_DNA_neu + 3 ADP C10H12N5O10P2 + b1066_mRNA + 3 H+ + hRNAP_inact + 3 Phosphate + 569 Diphosphate | several | - | - | -
TU0-8281_DNA_act_bind | TU0-8281_DNA_neu → TU0-8281_DNA_act | several | - | - | -
tscr_ini_TU0-8281 | RNAP_70 + TU0-8281_DNA_act + 3 ATP C10H12N5O13P3 + 3 CTP C9H12N3O14P3 + 4 GTP C10H12N5O14P3 + 6 UTP C9H11N2O15P3 → RpoD_mono_inact + 15 Diphosphate + transcr_ini_TU0-8281_cplx | several | - | - | -
b1066_mRNA_CONV | b1066_mRNA → b1066_mRNA_1 | several | - | - | -
tl_ini_b1066_11_rib | b1066_mRNA_1 + 11 fmet_tRNA_met + 11 H2O + 11 rib_30_ini + 11 rib_50 → 11 IF1_inact + 11 IF2-GDP + 11 IF3_inact + 11 H+ + 11 Phosphate + rib_ini_b1066_11 | several | - | - | -
tl_ini_b1066_1_rib | b1066_mRNA_1 + fmet_tRNA_met + H2O + rib_30_ini + rib_50 → IF1_inact + IF2-GDP + IF3_inact + H+ + Phosphate + rib_ini_b1066_1 | several | - | - | -
tl_ini_b1066_5_rib | b1066_mRNA_1 + 5 fmet_tRNA_met + 5 H2O + 5 rib_30_ini + 5 rib_50 → 5 IF1_inact + 5 IF2-GDP + 5 IF3_inact + 5 H+ + 5 Phosphate + rib_ini_b1066_5 | several | - | - | -
tscr_elo_TU0-8301_ini_rho_dep | GreA_mono + GreB_mono + Mfd_mono + NusA_mono + NusG_mono + Rho_hexa + RpoZ_mono + transcr_ini_TU0-8301_cplx ⇌ transcr_elo_TU0-8301_cplx | several | - | - | -
tscr_elo_term_TU0-8301_rho_dep | 802 ATP C10H12N5O13P3 + 956 CTP C9H12N3O14P3 + 897 GTP C10H12N5O14P3 + 3 H2O + transcr_elo_TU0-8301_cplx + 754 UTP C9H11N2O15P3 → GreA_mono_inact + GreB_mono_inact + Mfd_mono_inact + NusA_mono_inact + NusG_mono_inact + Rho_hexa_inact + RpoZ_mono_inact + TU0-8301_DNA_neu + TU0-8301_mRNA + 3 ADP C10H12N5O10P2 + 3 H+ + hRNAP_inact + 3 Phosphate + 3406 Diphosphate | several | - | - | -
TU0-8301_DNA_act_bind | TU0-8301_DNA_neu → TU0-8301_DNA_act | several | - | - | -
tscr_ini_TU0-8301 | RNAP_70 + TU0-8301_DNA_act + 5 ATP C10H12N5O13P3 + CTP C9H12N3O14P3 + 5 GTP C10H12N5O14P3 + 5 UTP C9H11N2O15P3 → RpoD_mono_inact + 15 Diphosphate + transcr_ini_TU0-8301_cplx | several | - | - | -
TU0-8301_cleavage_cplx | RNase_III_dim + TU0-8301_mRNA ⇌ TU0-8301_mRNA_cleav_cplx | several | - | - | -
TU0-8301_cleavage | TU0-8301_mRNA_cleav_cplx + 75 H2O → RNase_III_dim_inact + 19 AMP C10H12N5O7P + b2296_v1_mRNA + b2297_v1_mRNA + 21 CMP C9H12N3O8P + 19 GMP C10H12N5O8P + 75 H+ + 15 UMP C9H11N2O9P | several | - | - | -
b2296_v1_mRNA_CONV | b2296_v1_mRNA → b2296_mRNA_1 | several | - | - | -
tl_ini_b2296_11_rib | b2296_mRNA_1 + 11 fmet_tRNA_met + 11 H2O + 11 rib_30_ini + 11 rib_50 → 11 IF1_inact + 11 IF2-GDP + 11 IF3_inact + 11 H+ + 11 Phosphate + rib_ini_b2296_11 | several | - | - | -
tl_ini_b2296_1_rib | b2296_mRNA_1 + fmet_tRNA_met + H2O + rib_30_ini + rib_50 → IF1_inact + IF2-GDP + IF3_inact + H+ + Phosphate + rib_ini_b2296_1 | several | - | - | -
tl_ini_b2296_23_rib | b2296_mRNA_1 + 23 fmet_tRNA_met + 23 H2O + 23 rib_30_ini + 23 rib_50 → 23 IF1_inact + 23 IF2-GDP + 23 IF3_inact + 23 H+ + 23 Phosphate + rib_ini_b2296_23 | several | - | - | -
b2297_v1_mRNA_CONV | b2297_v1_mRNA → b2297_mRNA_1 | several | - | - | -
tl_ini_b2297_1_rib | b2297_mRNA_1 + fmet_tRNA_met + H2O + rib_30_ini + rib_50 → IF1_inact + IF2-GDP + IF3_inact + H+ + Phosphate + rib_ini_b2297_1 | several | - | - | -
tl_ini_b2297_21_rib | b2297_mRNA_1 + 21 fmet_tRNA_met + 21 H2O + 21 rib_30_ini + 21 rib_50 → 21 IF1_inact + 21 IF2-GDP + 21 IF3_inact + 21 H+ + 21 Phosphate + rib_ini_b2297_21 | several | - | - | -
tl_ini_b2297_42_rib | b2297_mRNA_1 + 42 fmet_tRNA_met + 42 H2O + 42 rib_30_ini + 42 rib_50 → 42 IF1_inact + 42 IF2-GDP + 42 IF3_inact + 42 H+ + 42 Phosphate + rib_ini_b2297_42 | several | - | - | -
tscr_elo_TU0-8302_ini_rho_dep | GreA_mono + GreB_mono + Mfd_mono + NusA_mono + NusG_mono + Rho_hexa + RpoZ_mono + transcr_ini_TU0-8302_cplx ⇌ transcr_elo_TU0-8302_cplx | several | - | - | -
tscr_elo_term_TU0-8302_rho_dep | 482 ATP C10H12N5O13P3 + 612 CTP C9H12N3O14P3 + 573 GTP C10H12N5O14P3 + 3 H2O + transcr_elo_TU0-8302_cplx + 465 UTP C9H11N2O15P3 → GreA_mono_inact + GreB_mono_inact + Mfd_mono_inact + NusA_mono_inact + NusG_mono_inact + Rho_hexa_inact + RpoZ_mono_inact + TU0-8302_DNA_neu + 3 ADP C10H12N5O10P2 + b2297_mRNA + 3 H+ + hRNAP_inact + 3 Phosphate + 2129 Diphosphate | several | - | - | -
TU0-8302_DNA_act_bind | TU0-8302_DNA_neu → TU0-8302_DNA_act | several | - | - | -
tscr_ini_TU0-8302 | RNAP_70 + TU0-8302_DNA_act + 3 ATP C10H12N5O13P3 + 3 CTP C9H12N3O14P3 + 3 GTP C10H12N5O14P3 + 7 UTP C9H11N2O15P3 → RpoD_mono_inact + 15 Diphosphate + transcr_ini_TU0-8302_cplx | several | - | - | -
b2297_mRNA_CONV | b2297_mRNA → b2297_mRNA_1 | several | - | - | -
tscr_elo_TU0-8323_ini | GreA_mono + GreB_mono + Mfd_mono + NusA_mono + NusG_mono + RpoZ_mono + transcr_ini_TU0-8323_cplx ⇌ transcr_elo_TU0-8323_cplx | several | - | - | -
tscr_elo_term_TU0-8323 | 587 ATP C10H12N5O13P3 + 661 CTP C9H12N3O14P3 + 685 GTP C10H12N5O14P3 + transcr_elo_TU0-8323_cplx + 624 UTP C9H11N2O15P3 → GreA_mono_inact + GreB_mono_inact + Mfd_mono_inact + NusA_mono_inact + NusG_mono_inact + RpoZ_mono_inact + TU0-8323_DNA_neu + TU0-8323_mRNA + hRNAP_inact + 2557 Diphosphate | several | - | - | -
TU0-8323_DNA_act_bind | TU0-8323_DNA_neu → TU0-8323_DNA_act | several | - | - | -
tscr_ini_TU0-8323 | RNAP_70 + TU0-8323_DNA_act + 2 ATP C10H12N5O13P3 + 7 CTP C9H12N3O14P3 + 3 GTP C10H12N5O14P3 + 4 UTP C9H11N2O15P3 → RpoD_mono_inact + 15 Diphosphate + transcr_ini_TU0-8323_cplx | several | - | - | -
TU0-8323_cleavage_cplx | RNase_III_dim + TU0-8323_mRNA ⇌ TU0-8323_mRNA_cleav_cplx | several | - | - | -
TU0-8323_cleavage | TU0-8323_mRNA_cleav_cplx + 152 H2O → RNase_III_dim_inact + 29 AMP C10H12N5O7P + b1207_v1_mRNA + b1208_mRNA + b1209_mRNA + 45 CMP C9H12N3O8P + 37 GMP C10H12N5O8P + 152 H+ + 39 UMP C9H11N2O9P | several | - | - | -
b1207_v1_mRNA_CONV | b1207_v1_mRNA → b1207_mRNA_1 | several | - | - | -